One subsystem of KBase model GCF_001677275.1, a genome-scale metabolic model of Vibrio breoganii: 10 reactions.
The model file names no subsystems; reactions are grouped by the subsystem or pathway that their identifiers have in BiGG, VMH, KEGG or MetaCyc, so a group may be only a fragment of its pathway.

reaction | equation | compartment | EC | gene rule | PMID
LPS heptose kinase I (LPS core synthesis) | ATP + heptosyl-heptosyl-kdo2-lipidA → ADP + 4 H+ + phospho-heptosyl-heptosyl-kdo2-lipidA | cytosol | - | - | -
heptosyltransferase III (LPS core synthesis) | ADP-L-glycero-D-manno-heptose + phospho-heptosyl-heptosyl-kdo2-lipidA → ADP + heptosyl-phospho-heptosyl-heptosyl-kdo2-lipidA | cytosol | - | - | -
LPS heptose kinase II (LPS core synthesis) | ATP + heptosyl-phospho-heptosyl-heptosyl-kdo2-lipidA → ADP + H+ + phospho-heptosyl-phospho-heptosyl-heptosyl-kdo2-lipidA | cytosol | - | - | -
3-deoxy-D-manno-octulosonic acid transferase III (LPS core biosynthesis) | CMP-KDO + phospho-heptosyl-phospho-heptosyl-heptosyl-kdo2-lipidA → CMP + H+ + kdo-phospho-heptosyl-phospho-heptosyl-heptosyl-kdo2-lipidA | cytosol | - | - | -
rhamnosyltransferase I (LPS core biosynthesis) | 4 H+ + dTDP-rhamnose + kdo-phospho-heptosyl-phospho-heptosyl-heptosyl-kdo2-lipidA → dTDP + inner core oligosaccharide lipid A | cytosol | - | - | -
glucosyltransferase I (LPS core synthesis) | UDP-glucose + inner core oligosaccharide lipid A → UDP + 4 H+ + glucosyl-inner core oligosaccharide lipid A | cytosol | - | - | -
galactosyltransferase I (LPS core synthesis) | UDP-glucose + glucosyl-inner core oligosaccharide lipid A → UDP + galactosyl-glucosyl-inner core oligosaccharide lipid A | cytosol | - | - | -
glucosyltransferase II (LPS core synthesis) | UDP-glucose + galactosyl-glucosyl-inner core oligosaccharide lipid A → UDP + glucosyl-galactosyl-glucosyl-inner core oligosaccharide lipid A | cytosol | - | - | -
glucosyltransferase III (LPS core synthesis) | UDP-glucose + glucosyl-galactosyl-glucosyl-inner core oligosaccharide lipid A → UDP + glucosyl-glucosyl-galactosyl-glucosyl-inner core oligosaccharide lipid A | cytosol | - | - | -
heptosyltransferase IV (LPS core synthesis) | ADP-L-glycero-D-manno-heptose + glucosyl-glucosyl-galactosyl-glucosyl-inner core oligosaccharide lipid A → ADP + core oligosaccharide lipid A | cytosol | - | - | -

Subsystem: Lipopolysaccharide Biosynthesis / Recycling